Pathway: Lysine degradation - Buchnera aphidicola LL01 (Acyrthosiphon pisum)
KEGG pathway bua00310
Organism: Buchnera aphidicola LL01 (Acyrthosiphon pisum) (Prokaryotes > Bacteria > Enterobacteria > Buchnera)
The steps and any description are KEGG's general ones. This genome's genes are matched to them by orthology.
Class: Metabolism > Amino acid metabolism

Reactions
  [Dihydrolipoyllysine-residue succinyltransferase] S-glutaryldihydrolipoyllysine => Glutaryl-CoA. Glutaryl-CoA + Enzyme N6-(dihydrolipoyl)lysine <=> CoA + [Dihydrolipoyllysine-residue succinyltransferase] S-glutaryldihydrolipoyllysine (R02571, EC 2.3.1.61). Catalysed by 2-oxoglutarate dehydrogenase E2 component (dihydrolipoamide succinyltransferase): CWO_01580.
  Enzyme N6-(dihydrolipoyl)lysine => Enzyme N6-(lipoyl)lysine. Enzyme N6-(dihydrolipoyl)lysine + NAD+ <=> Enzyme N6-(lipoyl)lysine + NADH + H+ (R07618, EC 1.8.1.4). Catalysed by dihydrolipoyl dehydrogenase: CWO_01055.
